1496.897.PATRIC.KEGGprot.bhi (csbl/cdifficile_diet_interactions): D-Arginine and D-ornithine metabolism
Organism: an organism or community that the file does not name
4 reactions and 4 genes.
The model file names no subsystems; reactions are grouped by the subsystem or pathway that their identifiers have in BiGG, VMH, KEGG or MetaCyc, so a group may be only a fragment of its pathway.
The model names genes by KEGG entries, such as cdf:CD630_04480. These are probably homologs, not this organism's own genes.

1. Ornithine Racemase, EC 5.1.1.10, 5.1.1.12, 5.1.1.9
   Ornithine ⇌ D-Ornithine  (cytosol)
   Genes: cdf:CD630_04480

2. D-Ornithine 4,5-aminomutase, EC 5.4.3.5
   D-Ornithine ⇌ 2,4-Diaminopentanoate  (cytosol)
   Genes: cdf:CD630_04450 or cdf:CD630_04460

3. D-Threo-2,4-Diaminopentanoate:Nadp+ Oxidoreductase(Deaminating), EC 1.4.1.12
   H2O + NADP + 2,4-Diaminopentanoate ⇌ 2-Amino-4-oxopentanoate + NADPH + NH3 + H+  (cytosol)
   Genes: cdf:CD630_04420

4. D-threo-2,4-diaminopentanoate:NAD+ oxidoreductase (deaminating), EC 1.4.1.12
   H2O + NAD + 2,4-Diaminopentanoate ⇌ NADH + NH3 + H+ + 2-Amino-4-oxopentanoate  (cytosol)
   Genes: cdf:CD630_04420